Arginine and proline metabolism in Escherichia coli 2866350
Subsystem of AGORA2 Escherichia coli 2866350, a genome-scale metabolic model of Escherichia coli 2866350, version 2.01. It holds 44 reactions and 66 genes.

- 1-Pyrroline-4-hydroxy-2-carboxylate + H2O + H+ ⇌ 2,5-Dioxopentanoate + Ammonium in the cytosol. 1-Pyrroline-4-hydroxy-2-carboxylate aminohydrolase (decyclizing) (EC 3.5.4.22), encoded by EC2866350_RS03535. MetaNetX MNXR93752.
- 5-Deoxyadenosine + H2O → 5-deoxyribose + Adenine in the cytosol. 5-deoxyadenosine nuclosidase, no gene assigned.
- trans-Aconitate + S-Adenosyl-L-methionine → E-3-carboxy-2-pentenedioate 6-methyl ester + S-Adenosyl-L-homocysteine in the cytosol. Trans-aconitate methyltransferase (EC 2.1.1.144), encoded by WP_001286555.1 or EC2866350_RS09885. MetaNetX MNXR441.
- S-Adenosyl-L-methionine + [Myeline basic protein] L-arginine ⇌ S-Adenosyl-L-homocysteine + H+ + [Myeline basic protein] N(omega)-methyl-L-arginine in the cytosol. S-Adenosyl-L-methionine:[myelin-basic-protein]-arginine N-omega methyltransferase, encoded by WP_000096010.1.
- N(2)-acetyl-L-ornithine + 2-Oxoglutarate ⇌ 2-acetamido-5-oxopentanoate + L-glutamate in the cytosol. acetylornithine transaminase (EC 2.6.1.11), encoded by 1116027.3.4523_7.peg. MetaNetX MNXR30610.
- ATP + L-glutamate → ADP + L-Glutamate 5-phosphate in the cytosol. glutamate 5-kinase (EC 2.7.2.11), encoded by 1116027.3.544.peg. MetaNetX MNXR32778.
- L-Glutamate 5-phosphate + H+ + NADPH ⇌ L-Glutamate 5-semialdehyde + NADP+ + phosphate in the cytosol. Glutamate-5-semialdehyde dehydrogenase, reversible (EC 1.2.1.41), encoded by 1116027.3.545.peg. MetaNetX MNXR2454.
- N(2)-acetyl-L-ornithine + L-glutamate ⇌ N-acetyl-L-glutamate(2-) + Ornithine in the cytosol. ornithine transacetylase (EC 2.3.1.35), encoded by 1116027.3.4522.peg. MetaNetX MNXR32051.
- N-acetyl-L-glutamate(2-) + ATP → N-acetyl-L-gamma-glutamyl phosphate(3-) + ADP in the cytosol. acetylglutamate kinase (EC 2.7.2.8), encoded by (WP_001355792.1 or EC2866350_RS23240) or (WP_001355792.1 or EC2866350_RS23240). MetaNetX MNXR382.
- 4-Aminobutanoate + L-arginine ⇌ 4-Guanidinobutanoate + Ornithine in the cytosol. L-Arginine:glycine amidinotransferase, encoded by EC2866350_RS23180 or EC2866350_RS06015 or WP_000130189.1 or EC2866350_RS01450 or EC2866350_RS14695.
- 4-Guanidinobutanoate + H2O ⇌ 4-Aminobutanoate + Urea in the cytosol. 4-Guanidinobutanoate amidinohydrolase, encoded by WP_001299008.1 or EC2866350_RS03175.
- S-Adenosyl-L-methionine + H+ → S-Adenosylmethioninamine + CO2 in the cytosol. Adenosylmethionine Decarboxylase (EC 4.1.1.50), encoded by EC2866350_RS02010. Rhea 15984; KEGG R00178; MetaNetX MNXR95455.
- Allophanate + H2O + 3 H+ → 2 CO2 + 2 Ammonium in the cytosol. allophanate hydrolase (EC 3.5.1.54), encoded by EC2866350_RS04910 and EC2866350_RS04915. MetaNetX MNXR81667.
- 4-Guanidinobutanamide + H2O → 4-Guanidinobutanoate + Ammonium in the cytosol. amidase (EC 3.5.1.4), encoded by EC2866350_RS02740. MetaNetX MNXR81677.
- H2O + 2-Phenylacetamide → Ammonium + phenylacetate in the cytosol. amidase (EC 3.5.1.4), encoded by EC2866350_RS02740. MetaNetX MNXR81678.
- Acetamide + H2O → Acetate + Ammonium in the cytosol. amidase (EC 3.5.1.4), encoded by EC2866350_RS02740. MetaNetX MNXR81680.
- Acrylamide + H2O → acrylate + Ammonium in the cytosol. amidase (EC 3.5.1.4), encoded by EC2866350_RS02740. MetaNetX MNXR81681.
- L-arginine + H+ → agmatinium(2+) + CO2 in the cytosol. arginine decarboxylase (EC 4.1.1.19), encoded by EC2866350_RS23995 or EC2866350_RS17590 or (WP_001295380.1 or WP_000978647.1). MetaNetX MNXR778.
- agmatinium(2+) + H2O → Putrescine + Urea in the cytosol. agmatinase (EC 3.5.3.11), encoded by WP_000105566.1 or EC2866350_RS17580. MetaNetX MNXR558.
- Putrescine + Spermidine ⇌ trimethylenediaminium + Homospermidine in the cytosol. Spermidine:putrescine 4-aminobutyltransferase, encoded by EC2866350_RS23135 or WP_001352864.1.
- 2 Putrescine ⇌ Homospermidine + Ammonium in the cytosol. Putrescine:putrescine 4-aminobutyltransferase (ammonia-forming), encoded by EC2866350_RS23135 or WP_001352864.1.
- 2-Oxoglutarate + Putrescine → 4-Aminobutanal + L-glutamate in the cytosol. Putrescine Transaminase (EC 2.6.1.29), encoded by EC2866350_RS18735 or WP_001297164.1. MetaNetX MNXR32288.
- L-arginine ⇌ D-arginine in the cytosol. Arginine racemase, encoded by EC2866350_RS14315 or EC2866350_RS22575.
- L-arginine + Succinyl-CoA → CoA + H+ + N2-Succinyl-L-arginine in the cytosol. Arginine succinyltransferase (EC 2.3.1.109), encoded by WP_000989414.1 or EC2866350_RS11225. MetaNetX MNXR879.
- 2 H2O + 2 H+ + N2-Succinyl-L-arginine → CO2 + 2 Ammonium + N2-Succinyl-L-ornithine in the cytosol. Succinylarginine dihydrolase (EC 2.6.1.69), encoded by EC2866350_RS11215 or WP_000995007.1. MetaNetX MNXR84149.
- 2-Oxoglutarate + N2-Succinyl-L-ornithine → L-glutamate + N2-Succinyl-L-glutamate 5-semialdehyde in the cytosol. Succinylornithine transaminase (EC 2.6.1.81), encoded by EC2866350_RS11230. MetaNetX MNXR32423.
- H2O + NAD+ + N2-Succinyl-L-glutamate 5-semialdehyde → 2 H+ + NADH + N2-Succinyl-L-glutamate in the cytosol. Succinylglutamic semialdehyde dehydrogenase (EC 1.2.1.71), encoded by EC2866350_RS11220. MetaNetX MNXR4831.
- H2O + N2-Succinyl-L-glutamate → L-glutamate + Succinate in the cytosol. Succinylglutamate desuccinylase (EC 3.5.1.96), encoded by (EC2866350_RS11210 or WP_000368501.1) or (WP_000368501.1 or EC2866350_RS11210). MetaNetX MNXR32394.
- ATP + CO2 + Ammonium → ADP + Carbamoyl phosphate + 2 H+ in the cytosol. Carbamate kinase, encoded by EC2866350_RS03085 or WP_000855388.1 or EC2866350_RS04085 or WP_000661649.1.
- N(2)-acetyl-L-ornithine + Carbamoyl phosphate → N-Acetyl-L-citrulline + phosphate in the cytosol. N-acetylornithine carbamoyltransferase (EC 2.1.3.9), encoded by EC2866350_RS17535 or WP_000087280.1 or WP_000098614.1 or EC2866350_RS14700. MetaNetX MNXR8742.
- creatinine + H2O + H+ ⇌ N-Methylhydantoin + Ammonium in the cytosol. Creatinine iminohydrolase, encoded by EC2866350_RS08760 or WP_001176295.1.
- 2-Oxoglutarate + erythro-4-hydroxy-L-glutamate(1-) → 4-hydroxy-2-oxoglutarate(2-) + L-glutamate in the cytosol. L-Erythro-4-Hydroxyglutamate:2-Oxoglutarate Aminotransferase (EC 2.6.1.1), encoded by EC2866350_RS06540 or WP_000462687.1. MetaNetX MNXR33771.
- 4-hydroxy-2-oxoglutarate(2-) ⇌ glyoxylate + Pyruvate in the cytosol. 2-dehydro-3-deoxy-phosphogluconate aldolase (EC 4.1.2.14), encoded by (EC2866350_RS11800 and (EC2866350_RS17545 or EC2866350_RS11800)) or (EC2866350_RS11800 or EC2866350_RS17545). MetaNetX MNXR1487.
- gamma-glutamyl-gamma-butyraldehyde + H2O + NADP+ ⇌ gamma-glutamyl-gamma aminobutyric acid + 2 H+ + NADPH in the cytosol. gamma-glutamyl-gamma aminobutyric acid dehydrogenase (EC 1.2.1.-), encoded by EC2866350_RS08895 or (WP_001289162.1 or WP_000799956.1 or EC2866350_RS20495). MetaNetX MNXR2598.
- gamma-glutamyl-gamma-butyraldehyde + H2O + NAD+ ⇌ gamma-glutamyl-gamma aminobutyric acid + 2 H+ + NADH in the cytosol. Gamma-glutamyl-gamma aminobutyric acid dehydrogenase, NAD (EC 1.2.1.-), encoded by EC2866350_RS08895 or (EC2866350_RS20495 or WP_000799956.1 or WP_001289162.1). MetaNetX MNXR85589.
- 5-Methylthioadenosine + H2O → 5-Methylthio-D-ribose + Adenine in the cytosol. methylthioadenosine nucleosidase (EC 3.2.2.16), encoded by EC2866350_RS02210 and EC2866350_RS02210. MetaNetX MNXR3638.
- NADP+ + L-proline ⇌ 1-Pyrroline-5-carboxylate + 2 H+ + NADPH in the cytosol. L-ProlineNADP+ 5-oxidoreductase (EC 1.5.1.2), encoded by WP_001295331.1 or EC2866350_RS03390. MetaNetX MNXR7299.
- NAD+ + L-proline → 1-Pyrroline-5-carboxylate + 2 H+ + NADH in the cytosol. L-ProlineNAD+ 5-Oxidoreductase (EC 1.5.1.2, 1.5.99.8), encoded by WP_001295331.1 or EC2866350_RS03390. Rhea 14108; KEGG R01248; MetaNetX MNXR102303.
- FAD + L-proline → 1-Pyrroline-5-carboxylate + FADH2 + H+ in the cytosol. Proline Dehydrogenase (EC 1.5.-.-, 1.5.99.8), encoded by EC2866350_RS06995. KEGG R10507; MetaNetX MNXR103187.
- trans-4-hydroxy-L-proline + FAD ⇌ L-1-Pyrroline-3-hydroxy-5-carboxylate + FADH2 + H+ in the cytosol. Proline dehydrogenase (trans-4-Hydroxy-L-proline) (EC 1.5.99.8), encoded by EC2866350_RS06995. MetaNetX MNXR85051.
- Glutathionylspermidine + H2O → Reduced glutathione + Spermidine in the cytosol. Glutathionylspermidine amidase (EC 3.5.1.78), encoded by EC2866350_RS18305. MetaNetX MNXR2822.
- ATP + Reduced glutathione + Spermidine → ADP + Glutathionylspermidine + H+ + phosphate in the cytosol. Glutathionylspermidine synthetase (EC 6.3.1.8), encoded by EC2866350_RS18305. MetaNetX MNXR2823.
- Acetyl-CoA + Spermidine → N(1)-acetylspermidinium(2+) + CoA + H+ in the cytosol. Spermidine acetyltransferase (EC 2.3.1.57), encoded by EC2866350_RS10365 or WP_001138581.1. MetaNetX MNXR104491.
- Acetyl-CoA + Spermidine → CoA + H+ + N(8)-acetylspermidinium(2+) in the cytosol. Spermidine acetyltransferase (N8) (EC 2.3.1.57, 2.6.1.29), encoded by EC2866350_RS10365 or WP_001138581.1. MetaNetX MNXR104492.

Genes: EC2866350_RS03535, WP_001299008.1, EC2866350_RS03175, WP_001355792.1, EC2866350_RS23240, EC2866350_RS17535, WP_000087280.1, WP_000098614.1, EC2866350_RS14700, WP_001286555.1, EC2866350_RS09885, 1116027.3.4523_7.peg, EC2866350_RS02010, WP_000105566.1, EC2866350_RS17580, EC2866350_RS04910, EC2866350_RS04915, EC2866350_RS02740, EC2866350_RS23180, EC2866350_RS06015, WP_000130189.1, EC2866350_RS01450, EC2866350_RS14695, EC2866350_RS23995, EC2866350_RS17590, WP_001295380.1, WP_000978647.1, EC2866350_RS14315, EC2866350_RS22575, WP_000989414.1, EC2866350_RS11225, EC2866350_RS03085, WP_000855388.1, EC2866350_RS04085, WP_000661649.1, EC2866350_RS08760, WP_001176295.1, EC2866350_RS11800, EC2866350_RS17545, EC2866350_RS06540, WP_000462687.1, 1116027.3.545.peg, EC2866350_RS08895, WP_001289162.1, WP_000799956.1, EC2866350_RS20495, 1116027.3.544.peg, EC2866350_RS18305, WP_000096010.1, EC2866350_RS02210, 1116027.3.4522.peg, WP_001295331.1, EC2866350_RS03390, EC2866350_RS06995, EC2866350_RS23135, WP_001352864.1, EC2866350_RS18735, WP_001297164.1, EC2866350_RS11215, WP_000995007.1, EC2866350_RS11210, WP_000368501.1, EC2866350_RS11220, EC2866350_RS11230, EC2866350_RS10365, WP_001138581.1